Amino sugar and nucleotide sugar metabolism in Fructilactobacillus fructivorans
Subsystem of Lactobacillus fructivorans DmCS_002 (Tjmoutinho/Lactobacillus), a genome-scale metabolic model of Fructilactobacillus fructivorans. It holds 10 reactions and 8 genes.
The model file names no subsystems; reactions are grouped by the subsystem or pathway that their identifiers have in BiGG, VMH, KEGG or MetaCyc, so a group may be only a fragment of its pathway.

1. CDP-3,6-dideoxy-D-glucose 2-epimerase, EC 5.1.3.10
   CDPparatose <-> CDPtyvelose  (cytosol)
   Genes: 1614_._7_._peg_._955

2. UDP-N-acetylmuramate:NADP+ oxidoreductase, EC 1.1.1.158, 1.3.1.98
   NADP + UDP-MurNAc <-> NADPH + H+ + UDP-N-acetylglucosamine enolpyruvate  (cytosol)
   Genes: 1614_._7_._peg_._840

3. Phosphoenolpyruvate:UDP-N-acetyl-D-glucosamine 1-carboxyvinyl-transferase, EC 2.5.1.7
   UDP-N-acetylglucosamine + Phosphoenolpyruvate <-> Phosphate + UDP-N-acetylglucosamine enolpyruvate  (cytosol)
   Genes: 1614_._7_._peg_._1129 or 1614_._7_._peg_._789

4. Acetyl-CoA:D-glucosamine-1-phosphate N-acetyltransferase, EC 2.3.1.157
   Acetyl-CoA + D-Glucosamine1-phosphate -> CoA + H+ + N-Acetyl-D-glucosamine1-phosphate  (cytosol)
   Genes: 1614_._7_._peg_._1136 and 1614_._7_._peg_._1136

5. UTP:N-acetyl-alpha-D-glucosamine-1-phosphate uridylyltransferase, EC 2.7.7.23
   UTP + N-Acetyl-D-glucosamine1-phosphate <-> PPi + UDP-N-acetylglucosamine  (cytosol)
   Genes: 1614_._7_._peg_._1136 and 1614_._7_._peg_._1136

6. UDP-N-acetyl-D-glucosamine 2-epimerase, EC 3.2.1.183, 5.1.3.14
   H2O + UDP-N-acetylglucosamine -> UDP + N-Acetyl-D-mannosamine  (cytosol)
   Genes: 1614_._7_._peg_._955

7. UDP-N-acetyl-D-glucosamine 4-epimerase, EC 5.1.3.2, 5.1.3.7
   UDP-N-acetylglucosamine <-> UDP-N-acetyl-D-galactosamine  (cytosol)
   Genes: 1614_._7_._peg_._148

8. UDP-N-acetyl-D-glucosamine 2-epimerase, EC 5.1.3.14
   UDP-N-acetylglucosamine <-> UDP-N-acetyl-D-mannosamine  (cytosol)
   Genes: 1614_._7_._peg_._955

9. ATP:D-galacturonate 1-phosphotransferase, EC 2.7.1.44
   ATP + D-Galacturonate <-> ADP + H+ + D-Galacturonate 1-phosphate  (cytosol)
   Genes: 1614_._7_._peg_._520

10. D-Glucosamine 1-phosphate 1,6-phosphomutase, EC 5.4.2.10
   D-Glucosamine1-phosphate <-> D-Glucosamine phosphate  (cytosol)
   Genes: 1614_._7_._peg_._835